Biotin metabolism in Sinorhizobium meliloti (strain SM11)
Subsystem of Path2Models BMID000000142306, a genome-scale metabolic model of Sinorhizobium meliloti (strain SM11). It holds 10 reactions and 17 genes.
The model assigns no subsystems; reactions are grouped by the KEGG pathway of their KEGG reaction, so a group may be only a fragment of its pathway. Arrows are two-way because the pipeline did not curate directions.

1. Biotinyl-5'-AMP:apo-[carboxylase] ligase (AMP-forming) (MNXR48741_i), EC 6.3.4.10, 6.3.4.11, 6.3.4.15, 6.3.4.9
   H(+) + AMP + Holo-[carboxylase] <-> biotinyl-5'-AMP + Apo-[carboxylase]  (intracellular)
   Genes: SM11_chr2294
   KEGG R05145

2. biotin:CoA ligase (AMP-forming) (MNXR934_i), EC 6.2.1.11, 6.3.4.10, 6.3.4.11, 6.3.4.15, 6.3.4.9
   H(+) + ATP + biotin <-> diphosphate(3-) + biotinyl-5'-AMP  (intracellular)
   Genes: SM11_chr2294
   KEGG R01074

3. 3-hydroxyglutaryl-[acp]-methyl-ester:NADP+ oxidoreductase (MNXR61368_i), EC 1.1.1.100
   H(+) + NADPH + 3-Ketoglutaryl-[acp] methyl ester <-> NADP(+) + 3-Hydroxyglutaryl-[acp] methyl ester  (intracellular)
   Genes: SM11_chr2522 or SM11_chr3192 or SM11_chr3841 or SM11_pC0444 or SM11_pC1086 or SM11_pD0639 or SM11_pD1136
   KEGG R10116

4. 3-hydroxyglutaryl-[acp]-methyl-ester hydro-lyase (MNXR61369_i), EC 4.2.1.59
   H2O + Enoylglutaryl-[acp] methyl ester <-> 3-Hydroxyglutaryl-[acp] methyl ester  (intracellular)
   Genes: SM11_chr1389 or SM11_chr2063
   KEGG R10117

5. glutaryl-[acp]-methyl-ester:NADP+ oxidoreductase (MNXR61370_i), EC 1.3.1.10
   H(+) + NADPH + Enoylglutaryl-[acp] methyl ester <-> NADP(+) + Glutaryl-[acp] methyl ester  (intracellular)
   Genes: SM11_chr0553 or SM11_chr3721 or SM11_pC1355
   KEGG R10118

6. glutaryl-[acp]-methyl-ester:malonyl-[acyl-carrier protein] C-acyltransferase (decarboxylating) (MNXR61371_i), EC 2.3.1.179, 2.3.1.41
   CO(2) + holo-[acyl-carrier protein] + 3-Ketopimeloyl-[acp] methyl ester <-> carboxyacetyl-[acyl-carrier protein] + Glutaryl-[acp] methyl ester  (intracellular)
   Genes: SM11_chr3722 or SM11_chr1390 or SM11_chr1391 or SM11_chr2520
   KEGG R10119

7. malonyl-[acyl-carrier protein]-methyl-ester:malonyl-[acyl-carrier protein] C-acyltransferase (MNXR61367_i), EC 2.3.1.179, 2.3.1.41
   CO(2) + holo-[acyl-carrier protein] + 3-Ketoglutaryl-[acp] methyl ester <-> carboxyacetyl-[acyl-carrier protein] + Malonyl-[acp] methyl ester  (intracellular)
   Genes: SM11_chr3722 or SM11_chr1390 or SM11_chr1391 or SM11_chr2520
   KEGG R10115

8. 3-hydroxypimeloyl-[acp]-methyl-ester:NADP+ oxidoreductase (MNXR61372_i), EC 1.1.1.100
   H(+) + NADPH + 3-Ketopimeloyl-[acp] methyl ester <-> NADP(+) + 3-Hydroxypimeloyl-[acp] methyl ester  (intracellular)
   Genes: SM11_chr2522 or SM11_chr3192 or SM11_chr3841 or SM11_pC0444 or SM11_pC1086 or SM11_pD0639 or SM11_pD1136
   KEGG R10120

9. 3-hydroxypimeloyl-[acp]-methyl-ester hydro-lyase (MNXR61373_i), EC 4.2.1.59
   H2O + Enoylpimeloyl-[acp] methyl ester <-> 3-Hydroxypimeloyl-[acp] methyl ester  (intracellular)
   Genes: SM11_chr1389 or SM11_chr2063
   KEGG R10121

10. pimelyl-[acyl-carrier protein]-methyl-ester:NADP+ oxidoreductase (MNXR61374_i), EC 1.3.1.10
   H(+) + NADPH + Enoylpimeloyl-[acp] methyl ester <-> Pimelyl-[acyl-carrier protein] methyl ester + NADP(+)  (intracellular)
   Genes: SM11_chr0553 or SM11_chr3721 or SM11_pC1355
   KEGG R10122